Glycerophosphate Metabolism in an organism or community that the file does not name
Subsystem of iTri101 (Robaina/cgem_galapagos), a genome-scale metabolic model of an organism or community that the file does not name. It holds 53 reactions and 5 genes.

1. diacylglycerol kinase (n-C12:0), EC 2.7.1.107
   ATP + 1 2-Diacyl-sn-glycerol didodecanoyl ⇌ ADP + 1 2-didodecanoyl-sn-glycerol 3-phosphate  (cytosol)
   Genes: Tery_5028

2. diacylglycerol kinase (n-C16:1), EC 2.7.1.107
   ATP + 1 2-Diacyl-sn-glycerol dihexadec-9-enoyl ⇌ ADP + 1 2-dihexadec-9-enoyl-sn-glycerol 3-phosphate  (cytosol)
   Genes: Tery_5028

3. diacylglycerol kinase (n-C16:0), EC 2.7.1.107
   ATP + 1 2-Diacyl-sn-glycerol dihexadecanoyl ⇌ ADP + 1 2-dihexadecanoyl-sn-glycerol 3-phosphate  (cytosol)
   Genes: Tery_5028

4. isoheptadecanoyl-Diacylglycerol kinase, EC 2.7.1.107
   ATP + 1_2-Diisoheptadecanoyl-sn-glycerol ⇌ ADP + 1 2-diisoheptadecanoyl-sn-glycerol 3-phosphate  (cytosol)
   Genes: Tery_5028

5. anteisopentadecanoyl-Diacylglycerol kinase, EC 2.7.1.107
   ATP + 1_2-Dianteisopentadecanoyl-sn-glycerol ⇌ ADP + 1-dodecanoyl-2-(11Z,14Z-eicosadienoyl)-glycero-3-phosphate  (cytosol)
   Genes: Tery_5028

6. isohexadecanoyl-Diacylglycerol kinase, EC 2.7.1.107
   ATP + 1_2-Diisohexadecanoyl-sn-glycerol ⇌ ADP + 1 2-dianteisoheptadecanoyl-sn-glycerol 3-phosphate  (cytosol)
   Genes: Tery_5028

7. anteisoheptadecanoyl-Diacylglycerol kinase, EC 2.7.1.107
   ATP + 1_2-Dianteisoheptadecanoyl-sn-glycerol ⇌ ADP + 1 2-dianteisoheptadecanoyl-sn-glycerol 3-phosphate  (cytosol)
   Genes: Tery_5028

8. isopentadecanoyl-Diacylglycerol kinase, EC 2.7.1.107
   ATP + 1_2-Diisopentadecanoyl-sn-glycerol ⇌ ADP + 1 2-diisopentadecanoyl-sn-glycerol 3-phosphate  (cytosol)
   Genes: Tery_5028

9. isotetradecanoyl-Diacylglycerol kinase, EC 2.7.1.107
   ATP + 1_2-Diisotetradecanoyl-sn-glycerol ⇌ ADP + 1 2-diisotetradecanoyl-sn-glycerol 3-phosphate  (cytosol)
   Genes: Tery_5028

10. diacylglycerol kinase (n-C18:1), EC 2.7.1.107
   ATP + 1 2-Diacyl-sn-glycerol dioctadec-11-enoyl ⇌ ADP + 1 2-dioctadec-11-enoyl-sn-glycerol 3-phosphate  (cytosol)
   Genes: Tery_5028

11. diacylglycerol kinase (n-C14:1), EC 2.7.1.107
   ATP + 1 2-Diacyl-sn-glycerol ditetradec-7-enoyl ⇌ ADP + 1 2-ditetradec-7-enoyl-sn-glycerol 3-phosphate  (cytosol)
   Genes: Tery_5028

12. diacylglycerol kinase (n-C14:0), EC 2.7.1.107
   ATP + 1 2-Diacyl-sn-glycerol ditetradecanoyl ⇌ ADP + 1 2-ditetradecanoyl-sn-glycerol 3-phosphate  (cytosol)
   Genes: Tery_5028

13. diacylglycerol kinase (n-C14:1), EC 2.7.1.107
   ATP + 1 2-Diacyl-sn-glycerol ditetradecenoyl ⇌ ADP + 1 2-ditetradecenoyl-sn-glycerol 3-phosphate  (cytosol)
   Genes: Tery_5028

14. anteisopentadecanoyl-glycerol-3-phosphate O-acyltransferase, EC 2.3.1.15
   3-phosphoglycerol + Anteiso C150 CoA C36H60N7O17P3S1 → Coenzyme_A + 1-anteisopentadecanoyl-sn-glycerol_3-phosphate  (cytosol)
   Genes: Tery_1819

15. anteisopentadecanoyl-1-acylglycerol-3-phosphate O-acyltransferase, EC 2.3.1.51
   Anteiso C150 CoA C36H60N7O17P3S1 + 1-anteisopentadecanoyl-sn-glycerol_3-phosphate → Coenzyme_A + 1-dodecanoyl-2-(11Z,14Z-eicosadienoyl)-glycero-3-phosphate  (cytosol)
   Genes: Tery_1819

16. tetradecenoyl-ACP:[acyl-carrier-protein] transferase, EC 2.3.1.1
   Coenzyme_A + 2E-Tetradecenoyl-acp ⇌ ACP + Myristoleoyl-CoA  (cytosol)

17. tetradecanoyl-ACP:[acyl-carrier-protein] transferase, EC 2.3.1.1
   Coenzyme_A + Myristoyl-ACP ⇌ ACP + Myristoyl-CoA  (cytosol)

18. myristoyl-1-acylglycerol-3-phosphate O-acyltransferase, EC 2.3.1.51
   Myristoyl-CoA + 1-tetradecanoyl-sn-glycerol_3-phosphate → Coenzyme_A + 1 2-ditetradecanoyl-sn-glycerol 3-phosphate  (cytosol)
   Genes: Tery_1819

19. myristoyl-glycerol-3-phosphate O-acyltransferase, EC 2.3.1.15
   3-phosphoglycerol + Myristoyl-CoA → Coenzyme_A + 1-tetradecanoyl-sn-glycerol_3-phosphate  (cytosol)
   Genes: Tery_1816 or Tery_3050

20. 1-tetradecanoyl-sn-glycerol 3-phosphate O-acyltransferase (n-C14:0), EC 2.3.1.51
   Myristoyl-ACP + 1-tetradecanoyl-sn-glycerol_3-phosphate → 1 2-ditetradecanoyl-sn-glycerol 3-phosphate + ACP  (cytosol)
   Genes: Tery_1819

21. myristoleoyl-1-acylglycerol-3-phosphate O-acyltransferase, EC 2.3.1.51
   Myristoleoyl-CoA + 1-tetradecenoyl-glycerol-3-phosphate → Coenzyme_A + 1 2-ditetradecenoyl-sn-glycerol 3-phosphate  (cytosol)
   Genes: Tery_1819

22. myristoleoyl-glycerol-3-phosphate O-acyltransferase, EC 2.3.1.15
   3-phosphoglycerol + Myristoleoyl-CoA → Coenzyme_A + 1-tetradecenoyl-glycerol-3-phosphate  (cytosol)
   Genes: Tery_1816 or Tery_3050

23. 1-tetradecanoyl-sn-glycerol 3-phosphate O-acyltransferase (n-C14:1), EC 2.3.1.51
   2E-Tetradecenoyl-acp + 1-tetradecenoyl-glycerol-3-phosphate → 1 2-ditetradecenoyl-sn-glycerol 3-phosphate + ACP  (cytosol)
   Genes: Tery_1819

24. glycerol-3-phosphate acyltransferase (C16:0), EC 2.3.1.15
   3-phosphoglycerol + hexadecanoyl-acp → ACP + 1-hexadecanoyl-sn-glycerol_3-phosphate  (cytosol)
   Genes: Tery_1816 or Tery_3050

25. 1-hexadecanoyl-sn-glycerol 3-phosphate O-acyltransferase (n-C16:0), EC 2.3.1.51
   hexadecanoyl-acp + 1-hexadecanoyl-sn-glycerol_3-phosphate → 1 2-dihexadecanoyl-sn-glycerol 3-phosphate + ACP  (cytosol)
   Genes: Tery_1816

26. palmitoyl-1-acylglycerol-3-phosphate O-acyltransferase, EC 2.3.1.51
   Palmitoyl-CoA + 1-hexadecanoyl-sn-glycerol_3-phosphate → Coenzyme_A + 1 2-dihexadecanoyl-sn-glycerol 3-phosphate  (cytosol)
   Genes: Tery_1816

27. palmitoyl-glycerol-3-phosphate O-acyltransferase, EC 2.3.1.15
   3-phosphoglycerol + Palmitoyl-CoA → Coenzyme_A + 1-hexadecanoyl-sn-glycerol_3-phosphate  (cytosol)
   Genes: Tery_1819

28. glycerol-3-phosphate acyltransferase (C12:0), EC 2.3.1.15
   3-phosphoglycerol + Dodecanoyl-ACP → ACP + 1-dodecanoyl-sn-glycerol_3-phosphate  (cytosol)
   Genes: Tery_1819

29. 1-tetradecanoyl-sn-glycerol 3-phosphate O-acyltransferase (n-C12:0), EC 2.3.1.51
   Dodecanoyl-ACP + 1-dodecanoyl-sn-glycerol_3-phosphate → 1 2-didodecanoyl-sn-glycerol 3-phosphate + ACP  (cytosol)
   Genes: Tery_1816

30. glycerol-3-phosphate acyltransferase (C16:1), EC 2.3.1.15
   3-phosphoglycerol + Hexadecenoyl-ACP → ACP + 1-hexadec-9-enoyl-sn-glycerol_3-phosphate  (cytosol)
   Genes: Tery_1816 or Tery_3050

31. 1-hexadec-7-enoyl-sn-glycerol 3-phosphate O-acyltransferase (n-C16:1), EC 2.3.1.51
   Hexadecenoyl-ACP + 1-hexadec-9-enoyl-sn-glycerol_3-phosphate → 1 2-dihexadec-9-enoyl-sn-glycerol 3-phosphate + ACP  (cytosol)
   Genes: Tery_1816

32. isopentadecanoyl-glycerol-3-phosphate O-acyltransferase, EC 2.3.1.15
   3-phosphoglycerol + Iso C150 CoA C36H60N7O17P3S1 → Coenzyme_A + 1-isopentadecanoyl-sn-glycerol_3-phosphate  (cytosol)
   Genes: Tery_1816 or Tery_3050

33. isopentadecanoyl-1-acylglycerol-3-phosphate O-acyltransferase, EC 2.3.1.51
   Iso C150 CoA C36H60N7O17P3S1 + 1-isopentadecanoyl-sn-glycerol_3-phosphate → Coenzyme_A + 1 2-diisopentadecanoyl-sn-glycerol 3-phosphate  (cytosol)
   Genes: Tery_1819

34. isoheptadecanoyl-glycerol-3-phosphate O-acyltransferase, EC 2.3.1.15
   3-phosphoglycerol + Iso C170 CoA C38H64N7O17P3S1 → Coenzyme_A + 1-isoheptadecanoyl-sn-glycerol_3-phosphate  (cytosol)
   Genes: Tery_1819

35. isoheptadecanoyl-1-acylglycerol-3-phosphate O-acyltransferase, EC 2.3.1.51
   Iso C170 CoA C38H64N7O17P3S1 + 1-isoheptadecanoyl-sn-glycerol_3-phosphate → Coenzyme_A + 1 2-diisoheptadecanoyl-sn-glycerol 3-phosphate  (cytosol)
   Genes: Tery_1819

36. isohexadecanoyl-glycerol-3-phosphate O-acyltransferase, EC 2.3.1.15
   3-phosphoglycerol + Iso C160 CoA C37H62N7O17P3S1 → Coenzyme_A + 1-isohexadecanoyl-sn-glycerol_3-phosphate  (cytosol)
   Genes: Tery_1819

37. isohexadecanoyl-1-acylglycerol-3-phosphate O-acyltransferase, EC 2.3.1.51
   Iso C160 CoA C37H62N7O17P3S1 + 1-isohexadecanoyl-sn-glycerol_3-phosphate → Coenzyme_A + 1 2-diisohexadecanoyl-sn-glycerol 3-phosphate  (cytosol)
   Genes: Tery_1819

38. isotetradecanoyl-glycerol-3-phosphate O-acyltransferase, EC 2.3.1.15
   3-phosphoglycerol + Iso C140 CoA C35H58N7O17P3S1 → Coenzyme_A + 1-isotetradecanoyl-sn-glycerol_3-phosphate  (cytosol)
   Genes: Tery_1819

39. isotetradecanoyl-1-acylglycerol-3-phosphate O-acyltransferase, EC 2.3.1.51
   Iso C140 CoA C35H58N7O17P3S1 + 1-isotetradecanoyl-sn-glycerol_3-phosphate → Coenzyme_A + 1 2-diisotetradecanoyl-sn-glycerol 3-phosphate  (cytosol)
   Genes: Tery_1819

40. glycerol-3-phosphate acyltransferase (C18:1), EC 2.3.1.15
   3-phosphoglycerol + Octodecanoyl-ACP → ACP + 1-octadec-11-enoyl-sn-glycerol_3-phosphate  (cytosol)
   Genes: Tery_1816 or Tery_3050

41. 1-octadec-7-enoyl-sn-glycerol 3-phosphate O-acyltransferase (n-C18:1), EC 2.3.1.51
   Octodecanoyl-ACP + 1-octadec-11-enoyl-sn-glycerol_3-phosphate → 1 2-dioctadec-11-enoyl-sn-glycerol 3-phosphate + ACP  (cytosol)
   Genes: Tery_1819

42. glycerol-3-phosphate acyltransferase (C18:0), EC 2.3.1.15
   3-phosphoglycerol + Octodecanoyl-ACP → ACP + 1-octadecanoyl-sn-glycerol_3-phosphate  (cytosol)
   Genes: Tery_1819

43. stearoyl-1-acylglycerol-3-phosphate O-acyltransferase, EC 2.3.1.15
   Stearyl CoA n C180CoA + 1-octadecanoyl-sn-glycerol_3-phosphate → Coenzyme_A + 1 2-dioctadecanoyl-sn-glycerol 3-phosphate  (cytosol)
   Genes: Tery_1816 or Tery_3050

44. diacylglycerol kinase (n-C18:0), EC 2.7.1.107
   ATP + 1 2-Diacyl-sn-glycerol dioctadecanoyl ⇌ ADP + 1 2-dioctadecanoyl-sn-glycerol 3-phosphate  (cytosol)
   Genes: Tery_5028

45. 1-octadecanoyl-sn-glycerol 3-phosphate O-acyltransferase (n-C18:0), EC 2.3.1.15
   Octodecanoyl-ACP + 1-octadecanoyl-sn-glycerol_3-phosphate → 1 2-dioctadecanoyl-sn-glycerol 3-phosphate + ACP  (cytosol)
   Genes: Tery_1816 or Tery_3050

46. stearoyl-glycerol-3-phosphate O-acyltransferase, EC 2.3.1.15
   3-phosphoglycerol + Stearyl CoA n C180CoA → Coenzyme_A + 1-octadecanoyl-sn-glycerol_3-phosphate  (cytosol)
   Genes: Tery_1819

47. glycerol-3-phosphate acyltransferase (C14:1), EC 2.3.1.15
   3-phosphoglycerol + Tetradecenoyl-ACP → ACP + 1-tetradec-7-enoyl-sn-glycerol_3-phosphate  (cytosol)
   Genes: Tery_1819

48. 1-tetradec-7-enoyl-sn-glycerol 3-phosphate O-acyltransferase (n-C14:1), EC 2.3.1.51
   Tetradecenoyl-ACP + 1-tetradec-7-enoyl-sn-glycerol_3-phosphate → 1 2-ditetradec-7-enoyl-sn-glycerol 3-phosphate + ACP  (cytosol)
   Genes: Tery_1819

49. glycerol-3-phosphate acyltransferase (C14:0), EC 2.3.1.15
   3-phosphoglycerol + Myristoyl-ACP → ACP + 1-tetradecanoyl-sn-glycerol_3-phosphate  (cytosol)
   Genes: Tery_1816 or Tery_3050

50. glycerol-3-phosphate acyltransferase (C14:1), EC 2.3.1.15
   3-phosphoglycerol + 2E-Tetradecenoyl-acp → ACP + 1-tetradecenoyl-glycerol-3-phosphate  (cytosol)
   Genes: Tery_1816 or Tery_3050

51. anteisoheptadecanoyl-glycerol-3-phosphate O-acyltransferase, EC 2.3.1.15
   3-phosphoglycerol + Anteiso C170 CoA C38H64N7O17P3S1 → Coenzyme_A + 1-anteisoheptadecanoyl-sn-glycerol_3-phosphate  (cytosol)
   Genes: Tery_1816 or Tery_3050

52. anteisoheptadecanoyl-1-acylglycerol-3-phosphate O-acyltransferase, EC 2.3.1.51
   Anteiso C170 CoA C38H64N7O17P3S1 + 1-anteisoheptadecanoyl-sn-glycerol_3-phosphate → Coenzyme_A + 1 2-dianteisoheptadecanoyl-sn-glycerol 3-phosphate  (cytosol)
   Genes: Tery_1819

53. (R)-3-Hydroxytetradecanoly-[acyl-carrier-protein]:UDP-N-acetyl-, EC 2.3.1.129
   HMA + UDP-N-acetylglucosamine → ACP + UDP-3-O-beta-hydroxymyristoyl-N-acetylglucosamine  (cytosol)
   Genes: Tery_3320

Genes: Tery_5028, Tery_1816, Tery_1819, Tery_3050, Tery_3320